One subsystem of Path2Models BMID000000142615, a genome-scale metabolic model of Eubacterium rectale M104/1: 25 reactions and 19 genes.
The model assigns no subsystems; reactions are grouped by the KEGG pathway of their KEGG reaction, so a group may be only a fragment of its pathway. Arrows are two-way because the pipeline did not curate directions.

1. (S)-malate hydro-lyase (fumarate-forming), EC 4.2.1.2
   H2O + fumarate(2-) <=> (S)-malate  (intracellular)
   Genes: ERE_29690 or ERE_29700
   KEGG R01082

2. (S)-malate:NAD+ oxidoreductase (decarboxylating), EC 1.1.1.38, 1.1.1.39, 1.1.1.40, 4.1.1.3
   NAD(+) + (S)-malate <=> NADH(2-) + CO(2) + pyruvate  (intracellular)
   Genes: ERE_16020
   KEGG R00214

3. ATP:oxaloacetate carboxy-lyase (transphosphorylating;phosphoenolpyruvate-forming), EC 4.1.1.49
   CO(2) + ADP + phosphoenolpyruvate <=> ATP + oxaloacetate  (intracellular)
   Genes: ERE_31990
   KEGG R00341

4. oxaloacetate carboxy-lyase (pyruvate-forming), EC 1.1.1.38, 1.1.1.40, 4.1.1.-, 4.1.1.3
   H(+) + oxaloacetate <=> CO(2) + pyruvate  (intracellular)
   Genes: ERE_26940
   KEGG R00217, R00219

5. pyruvate:thiamin diphosphate acetaldehydetransferase (decarboxylating), EC 1.2.4.1, 2.2.1.6, 4.1.1.1
   H(+) + H(+) + pyruvate + Thiamine diphosphate <=> CO(2) + 2-Hydroxyethyl-ThPP  (intracellular)
   Genes: ERE_18510 or ERE_28880 or ERE_32000
   KEGG R00014

6. pyruvate:ferredoxin 2-oxidoreductase (CoA-acetylating), EC 1.2.7.-, 1.2.7.1
   H(+) + CO(2) + reduced ferredoxin + acetyl-CoA(4-) <=> CoA + oxidized ferredoxin + pyruvate  (intracellular)
   Genes: ERE_24870 or ERE_16120
   KEGG R01196

7. (S)-Lactate:NAD+ oxidoreductase, EC 1.1.1.27
   H(+) + NADH(2-) + pyruvate <=> (S)-lactate + NAD(+)  (intracellular)
   Genes: ERE_06110
   KEGG R00703

8. (S)-Lactate:ferricytochrome-c 2-oxidoreductase, EC 1.1.2.3
   2 H(+) + pyruvate + 2 ferrocytochrome c <=> (S)-lactate + 2 ferricytochrome c  (intracellular)
   Genes: ERE_06110
   KEGG R00196

9. (S)-Lactate:oxaloacetate oxidoreductase, EC 1.1.99.7
   pyruvate + (S)-malate <=> (S)-lactate + oxaloacetate  (intracellular)
   Genes: ERE_06110
   KEGG R01447

10. phosphate:oxaloacetate carboxy-lyase (adding phosphate;phosphoenolpyruvate-forming), EC 4.1.1.31
   H(+) + oxaloacetate + phosphate <=> CO(2) + H2O + phosphoenolpyruvate  (intracellular)
   Genes: ERE_31990
   KEGG R00345

11. GTP:oxaloacetate carboxy-lyase (adding GTP;phosphoenolpyruvate-forming), EC 4.1.1.32
   H(+) + oxaloacetate + GTP <=> CO(2) + GDP(2-) + phosphoenolpyruvate  (intracellular)
   Genes: ERE_31990
   KEGG R00431

12. ITP:oxaloacetate carboxy-lyase (adding ITP; phosphoenolpyruvate-forming), EC 4.1.1.32, 4.1.1.49
   H(+) + CO(2) + phosphoenolpyruvate + IDP <=> ITP(3-) + oxaloacetate  (intracellular)
   Genes: ERE_31990
   KEGG R00726

13. Pyruvate:carbon-dioxide ligase (ADP-forming), EC 6.4.1.1
   pyruvate + ATP + bicarbonate <=> H(+) + oxaloacetate + ADP + phosphate  (intracellular)
   Genes: ERE_26940
   KEGG R00344

14. ATP:pyruvate 2-O-phosphotransferase, EC 2.7.1.40
   pyruvate + ATP <=> H(+) + ADP + phosphoenolpyruvate  (intracellular)
   Genes: ERE_13640
   KEGG R00200

15. ATP:pyruvate,phosphate phosphotransferase, EC 2.7.9.1
   pyruvate + ATP + phosphate <=> H(+) + diphosphate(3-) + AMP + phosphoenolpyruvate  (intracellular)
   Genes: ERE_28690
   KEGG R00206

16. NTP:pyruvate O2-phosphotransferase, EC 2.7.1.40
   pyruvate + ribonucleoside triphosphate <=> ribonucleoside diphosphate + phosphoenolpyruvate  (intracellular)
   Genes: ERE_13640
   KEGG R02320

17. ATP:pyruvate,water phosphotransferase, EC 2.7.9.2
   H2O + pyruvate + ATP <=> 2 H(+) + AMP + phosphoenolpyruvate + phosphate  (intracellular)
   Genes: ERE_13640
   KEGG R00199

18. diphosphate:acetate phosphotransferase, EC 2.7.2.12
   acetyl phosphate(2-) + phosphate <=> diphosphate(3-) + acetate  (intracellular)
   Genes: ERE_15910
   KEGG R00320

19. ATP:acetate phosphotransferase, EC 2.7.2.1, 2.7.2.15
   acetyl phosphate(2-) + ADP <=> acetate + ATP  (intracellular)
   Genes: ERE_15910
   KEGG R00315

20. Acetyl phosphate phosphohydrolase, EC 3.6.1.7
   H2O + acetyl phosphate(2-) <=> H(+) + acetate + phosphate  (intracellular)
   Genes: ERE_04070
   KEGG R00317

21. Acetyl-CoA:formate C-acetyltransferase, EC 1.97.1.4, 2.3.1.54
   CoA + pyruvate <=> acetyl-CoA(4-) + formate  (intracellular)
   Genes: ERE_24870
   KEGG R00212

22. Acetyl-CoA:acetyl-CoA C-acetyltransferase, EC 2.3.1.16, 2.3.1.9
   CoA + acetoacetyl-CoA(4-) <=> 2 acetyl-CoA(4-)  (intracellular)
   Genes: ERE_22580
   KEGG R00238

23. acetyl-CoA:3-methyl-2-oxobutanoate C-acetyltransferase (thioester-hydrolysing, carboxymethyl-forming), EC 2.3.3.13, 4.1.3.12
   H2O + acetyl-CoA(4-) + 3-methyl-2-oxobutanoate <=> H(+) + CoA + (2S)-2-isopropylmalate(2-)  (intracellular)
   Genes: ERE_06120
   KEGG R01213

24. acetyl-CoA:phosphate acetyltransferase, EC 2.3.1.8
   CoA + acetyl phosphate(2-) <=> acetyl-CoA(4-) + phosphate  (intracellular)
   Genes: ERE_16410
   KEGG R00230

25. Acetyl-CoA:carbon-dioxide ligase (ADP-forming), EC 6.4.1.2
   H(+) + malonyl-CoA(5-) + ADP + phosphate <=> acetyl-CoA(4-) + ATP + bicarbonate  (intracellular)
   Genes: ERE_13320
   KEGG R00742

Subsystem: Pyruvate metabolism